Calvin-Benson-Bassham cycle in an organism or community that the file does not name
Subsystem of Faecimonas_gallistercoris_corn_gapFilled_adapted (ParkinsonLab/Chicken_microbiome), a genome-scale metabolic model of an organism or community that the file does not name. It holds 11 reactions and 3 genes.

reaction | equation | compartment | EC | gene rule | PMID
ATP:3-phospho-D-glycerate 1-phosphotransferase | ATP + 3-Phosphoglycerate <-> ADP + 1,3-Bisphospho-D-glycerate | cytosol | 2.7.2.3 | k141_401_25512_26678 | -
D-Glyceraldehyde-3-phosphate:NADP+ oxidoreductase(phosphorylating) | H+ + NADPH + 1,3-Bisphospho-D-glycerate -> Phosphate + NADP + Glyceraldehyde3-phosphate | cytosol | 1.2.1.13 | k141_401_24429_25427 | -
D-Fructose 6-phosphate:D-glyceraldehyde-3-phosphate glycolaldehyde transferase | D-fructose-6-phosphate + Glyceraldehyde3-phosphate <-> D-Xylulose5-phosphate + D-Erythrose4-phosphate | cytosol | 2.2.1.1 | k141_302_235_2184 | -
Sedoheptulose-7-phosphate:D-glyceraldehyde-3-phosphate glycolaldehyde transferase | Glyceraldehyde3-phosphate + Sedoheptulose7-phosphate <-> ribose-5-phosphate + D-Xylulose5-phosphate | cytosol | 2.2.1.1 | k141_302_235_2184 | -
sedoheptulose-7-phosphate:D-glyceraldehyde-3-phosphate glycolaldehydetransferase | ribose-5-phosphate + Aminofructose 6-phosphate <-> Sedoheptulose7-phosphate + Iminoerythrose 4-phosphate | cytosol | 2.2.1.1 | k141_302_235_2184 | -
D-Sedoheptulose-7-phosphate:thiamin diphosphate glycolaldehydetransferase | Sedoheptulose7-phosphate + TPP <-> ribose-5-phosphate + 2-(1,2-Dihydroxyethyl)-TPP | cytosol | 2.2.1.1 | k141_302_235_2184 | -
D-xylulose-5-phosphate:thiamin diphosphate glycolaldehydetransferase | D-Xylulose5-phosphate + TPP <-> Glyceraldehyde3-phosphate + 2-(1,2-Dihydroxyethyl)-TPP | cytosol | 2.2.1.1 | k141_302_235_2184 | -
Sedoheptulose-7-phosphate:D-glyceraldehyde-3-phosphate glycolaldehyde transferase | Glyceraldehyde3-phosphate + Sedoheptulose7-phosphate <-> D-Xylulose5-phosphate + alpha-D-Ribose 5-phosphate | cytosol | 2.2.1.1 | k141_302_235_2184 | -
beta-D-Fructose 6-phosphate:D-glyceraldehyde-3-phosphate glycolaldehyde transferase | Glyceraldehyde3-phosphate + 6-O-phosphonato-beta-D-fructofuranose <-> D-Xylulose5-phosphate + D-Erythrose4-phosphate | cytosol | 2.2.1.1 | k141_302_235_2184 | -
sedoheptulose-7-phosphate:D-glyceraldehyde-3-phosphate glycolaldehydetransferase | Aminofructose 6-phosphate + alpha-D-Ribose 5-phosphate <-> Sedoheptulose7-phosphate + Iminoerythrose 4-phosphate | cytosol | 2.2.1.1 | k141_302_235_2184 | -
D-Sedoheptulose-7-phosphate:thiamin diphosphate glycolaldehydetransferase | Sedoheptulose7-phosphate + TPP <-> 2-(1,2-Dihydroxyethyl)-TPP + alpha-D-Ribose 5-phosphate | cytosol | 2.2.1.1 | k141_302_235_2184 | -